AGORA2 Escherichia coli 96 0428: Plant polysaccharide degradation
Organism: Escherichia coli 96 0428
6 reactions and 5 genes.

1. UDP-apiose:apigenin 7-O-beta-D-glucoside 2-O-beta-D-apiofuranosyltransferase (ABGAFT)
   Apigenin 7-O-beta-D-glucoside + UDP-apiose <=> Apigenin 7-O-[beta-D-apiosyl-(1->2)-beta-D-glucoside] + proton + UDP  (cytosol)
   Genes: BE38_RS21040

2. ATP:L-arabinose 1-phosphotransferase (ARABPT)
   L-arabinose + ATP <=> ADP + beta-L-Arabinose 1-phosphate  (cytosol)
   Genes: BE38_RS01850 or WP_000144081.1

3. a-galactosidase (melibiose) (GALS3), EC 3.2.1.22
   Water + Melibiose => D-Galactose + D-glucose  (cytosol)
   Genes: BE38_RS00740

4. a-galactosidase (stachyose) (STYSGH), EC 3.2.1.22
   Water + Stachyose <=> D-Galactose + Raffinose  (cytosol)
   Genes: BE38_RS00740

5. Raffinose galactohydrolase (RAFGH), EC 3.2.1.22
   Water + Raffinose => D-Galactose + Sucrose  (cytosol)
   Genes: BE38_RS00740

6. Vicianin hydrolase (VCNH)
   Benzaldehyde cyanohydrin + Vicianose <=> Water + (R)-Vicianin  (cytosol)
   Genes: BE38_RS02900